# Phosphonate and phosphinate metabolism - Nostoc sp. ATCC 53789
KEGG pathway nost00440
Organism: Nostoc sp. ATCC 53789 (Prokaryotes > Bacteria > Cyanobacteriota > Nostoc)
Derived from the reference map by orthology, which does not show that the pathway is active here.
Class: Metabolism > Metabolism of other amino acids

Natural products containing carbon-phosphorous bonds, so-called C-P compounds, are derivatives of phosphonate and phosphinate with substitution of alkyl group for hydrogen of phosphorus-hydrogen bonds. C-P compounds have been found in many organisms, but only protists and bacteria, mostly Actinobacteria, have biosynthetic capacity. A common reaction in the biosynthetic pathway is C-P bond forming reaction from phosphoenolpyruvate (PEP) to phosphonopyruvate (PnPy) catalyzed by PEP phosphomutase. 2-Aminoethylphosphonate (AEP) is the most abundant C-P compound in the natural world. AEP derivatives include phosphonoprotein, phosphonoglycan, and phosphonolipid. Other known C-P compounds are bioactive substances used in medicine (antibiotics) and agriculture (herbicide) such as fosfomycin, FR-33289, rhizocticin, and bialaphos.

Reactions
* Methylphosphonate => alpha-D-Ribose 1-methylphosphonate 5-triphosphate. ATP + Methylphosphonate <=> alpha-D-Ribose 1-methylphosphonate 5-triphosphate + Adenine (R10185, EC 2.7.8.37). Catalysed by alpha-D-ribose 1-methylphosphonate 5-triphosphate synthase subunit PhnL: phnL (GJB62_32705); alpha-D-ribose 1-methylphosphonate 5-triphosphate synthase subunit PhnI: GJB62_32675; alpha-D-ribose 1-methylphosphonate 5-triphosphate synthase subunit PhnH: phnH (GJB62_32665); alpha-D-ribose 1-methylphosphonate 5-triphosphate synthase subunit PhnG: phnG (GJB62_32660).
* alpha-D-Ribose 1-methylphosphonate 5-triphosphate => alpha-D-Ribose 1-methylphosphonate 5-phosphate. alpha-D-Ribose 1-methylphosphonate 5-triphosphate + H2O <=> alpha-D-Ribose 1-methylphosphonate 5-phosphate + Diphosphate (R10186, EC 3.6.1.63). Catalysed by alpha-D-ribose 1-methylphosphonate 5-triphosphate diphosphatase: GJB62_32685, phnM (GJB62_32710).
* alpha-D-Ribose 1-methylphosphonate 5-phosphate => Methane + alpha-D-Ribose 1,2-cyclic phosphate 5-phosphate. alpha-D-Ribose 1-methylphosphonate 5-phosphate + S-Adenosyl-L-methionine + Reduced acceptor <=> alpha-D-Ribose 1,2-cyclic phosphate 5-phosphate + Methane + L-Methionine + 5'-Deoxyadenosine + Acceptor (R10204, EC 4.7.1.1). Catalysed by alpha-D-ribose 1-methylphosphonate 5-phosphate C-P lyase: GJB62_32695.
